A KEGG organism pathway
Organism: Chitinophaga sp. 180180018-2 (Prokaryotes > Bacteria > Bacteroidota > Chitinophaga)
Derived from the reference map by orthology, which does not show that the pathway is active here.
Only part of this genome's gene assignments is listed here.

## Reactions
- trans-Anhydromevalonate 5-phosphate => Isopentenyl phosphate. trans-Anhydromevalonate 5-phosphate <=> Isopentenyl phosphate + CO2 (R12895, EC 4.1.1.126). Catalysed by flavin prenyltransferase: ubiX (UNH65_04165).

This pathway is Terpenoid backbone biosynthesis - Chitinophaga sp. 180180018-2.
KEGG pathway chii00900
Class: Metabolism > Metabolism of terpenoids and polyketides
